One subsystem of CP022562 (sDiegoMart/coralme), a genome-scale metabolic model of an organism or community that the file does not name: 21 reactions and 19 genes.
The model file names no subsystems; reactions are grouped by the subsystem or pathway that their identifiers have in BiGG, VMH, KEGG or MetaCyc, so a group may be only a fragment of its pathway.

1. Adenylosuccinate synthase, EC 6.3.4.4
   GTP + L-Aspartate + IMP => Phosphate + 2 H+ + GDP + N6-(1,2-Dicarboxyethyl)-AMP  (cytosol)
   Genes: G_PA14_65230

2. Adenylsuccinate lyase, EC 4.3.2.2
   N6-(1,2-Dicarboxyethyl)-AMP <=> AMP + Fumarate  (cytosol)
   Genes: G_PA14_30110

3. Adenylosuccinate lyase, EC 4.3.2.2
   (S)-2-[5-Amino-1-(5-phospho-D-ribosyl)imidazole-4-carboxamido]succinate <=> 5-Amino-1-(5-Phospho-D-ribosyl)imidazole-4-carboxamide + Fumarate  (cytosol)
   Genes: G_PA14_30110

4. Phosphoribosylaminoimidazolecarboxamide formyltransferase, EC 2.1.2.3, 3.5.4.10
   10-Formyltetrahydrofolate + 5-Amino-1-(5-Phospho-D-ribosyl)imidazole-4-carboxamide <=> 5-Formamido-1-(5-phospho-D-ribosyl)imidazole-4-carboxamide + 5,6,7,8-Tetrahydrofolate  (cytosol)
   Genes: G_PA14_64200

5. IMP cyclohydrolase, EC 2.1.2.3, 3.5.4.10
   H2O + IMP <=> 5-Formamido-1-(5-phospho-D-ribosyl)imidazole-4-carboxamide  (cytosol)
   Genes: G_PA14_64200

6. Fumarate dependent DHORD, EC 1.3.98.1, 1.3.5.2
   Fumarate + (S)-Dihydroorotate => Succinate + Orotate  (cytosol)
   Genes: G_PA14_24640

7. Orotate phosphoribosyltransferase, EC 2.4.2.10
   Diphosphate + Orotidine 5'-phosphate <=> 5-Phospho-alpha-D-ribose 1-diphosphate + Orotate  (cytosol)
   Genes: G_PA14_70370

8. Glutamine phosphoribosyldiphosphate amidotransferase, EC 2.4.2.14
   H2O + 5-Phospho-alpha-D-ribose 1-diphosphate + L-Glutamine => L-Glutamate + Diphosphate + 5-Phospho-beta-D-ribosylamine  (cytosol)
   Genes: G_PA14_23920

9. Phosphoribosylglycinamide synthase, EC 6.3.4.13
   ATP + Glycine + 5-Phospho-beta-D-ribosylamine <=> ADP + Phosphate + H+ + N1-(5-Phospho-D-ribosyl)glycinamide  (cytosol)
   Genes: G_PA14_64220

10. Phosphoribosylglycinamide formyltransferase, EC 2.1.2.2
   10-Formyltetrahydrofolate + N1-(5-Phospho-D-ribosyl)glycinamide => H+ + 5,6,7,8-Tetrahydrofolate + N2-Formyl-N1-(5-phospho-D-ribosyl)glycinamide  (cytosol)
   Genes: G_PA14_52050 or G_PA14_15890

11. Phosphoribosylformylglycinamidine synthase, EC 6.3.5.3
   ATP + H2O + L-Glutamine + N2-Formyl-N1-(5-phospho-D-ribosyl)glycinamide => ADP + L-Glutamate + Phosphate + H+ + 2-(Formamido)-N1-(5-phospho-D-ribosyl)acetamidine  (cytosol)
   Genes: G_PA14_15740

12. Phosphoribosylaminoimidazole synthase, EC 6.3.3.1
   ATP + 2-(Formamido)-N1-(5-phospho-D-ribosyl)acetamidine => ADP + Phosphate + 2 H+ + 5-amino-1-(5-phospho-D-ribosyl)imidazole  (cytosol)
   Genes: G_PA14_52040

13. GAR transformylase-T, EC 2.1.2.-, 2.1.2.2
   ATP + Formate + N1-(5-Phospho-D-ribosyl)glycinamide => ADP + Phosphate + H+ + N2-Formyl-N1-(5-phospho-D-ribosyl)glycinamide  (cytosol)
   Genes: G_PA14_15890

14. Aspartate carbamoyltransferase, EC 2.1.3.2
   L-Aspartate + Carbamoyl phosphate => Phosphate + H+ + N-Carbamoyl-L-aspartate  (cytosol)
   Genes: G_PA14_05260

15. Dihydroorotase, EC 3.5.2.3
   H2O + (S)-Dihydroorotate <=> H+ + N-Carbamoyl-L-aspartate  (cytosol)
   Genes: G_PA14_05250 or G_PA14_18710

16. CTP synthase (glutamine), EC 6.3.4.2
   ATP + H2O + L-Glutamine + UTP => ADP + L-Glutamate + Phosphate + 2 H+ + CTP  (cytosol)
   Genes: G_PA14_17290

17. IMP dehydrogenase, EC 1.1.1.205
   H2O + NAD+ + IMP => H+ + NADH + Xanthosine 5'-phosphate  (cytosol)
   Genes: G_PA14_15310

18. GMP synthase, EC 6.3.5.2
   ATP + H2O + L-Glutamine + Xanthosine 5'-phosphate => L-Glutamate + 2 H+ + AMP + Diphosphate + GMP  (cytosol)
   Genes: G_PA14_15340

19. Orotidine-5'-phosphate decarboxylase, EC 4.1.1.23
   H+ + Orotidine 5'-phosphate => CO2 + UMP  (cytosol)
   Genes: G_PA14_26890

20. Phosphoribosylaminoimidazolesuccinocarboxamide synthase, EC 6.3.2.6
   ATP + L-Aspartate + 5-amino-1-(5-phospho-D-ribosyl)imidazole-4-carboxylate => ADP + Phosphate + H+ + (S)-2-[5-Amino-1-(5-phospho-D-ribosyl)imidazole-4-carboxamido]succinate  (cytosol)
   Genes: G_PA14_51240

21. Dihydoorotic acid dehydrogenase (quinone8), EC 1.3.5.2
   Ubiquinone-8 + (S)-Dihydroorotate => Ubiquinol-8 + Orotate  (cytosol)
   Genes: G_PA14_24640

Subsystem: Purine and Pyrimidine Biosynthesis